Tryptophan metabolism in Achromobacter xylosoxidans (strain A8)
Subsystem of Path2Models BMID000000141388, a genome-scale metabolic model of Achromobacter xylosoxidans (strain A8). It holds 26 reactions and 119 genes.
The model assigns no subsystems; reactions are grouped by the KEGG pathway of their KEGG reaction, so a group may be only a fragment of its pathway. Arrows are two-way because the pipeline did not curate directions.

1. (S)-3-Hydroxybutanoyl-CoA hydro-lyase (MNXR1863_i), EC 4.2.1.-, 4.2.1.116, 4.2.1.17, 4.2.1.55
   H2O + crotonoyl-CoA(4-) <-> (S)-3-hydroxybutanoyl-CoA(4-)  (intracellular)
   Genes: AXYL_00367 or AXYL_00399 or AXYL_00883 or AXYL_04413 or AXYL_04498 or AXYL_06685 or MetaCyc_GJUB_6549_MONOMER or MetaCyc_GJUB_6561_MONOMER or MetaCyc_GJUB_6579_MONOMER or MetaCyc_GJUB_6587_MONOMER or MetaCyc_GJUB_399_MONOMER or MetaCyc_GJUB_400_MONOMER or MetaCyc_GJUB_586_MONOMER or MetaCyc_GJUB_1300_MONOMER or MetaCyc_GJUB_1691_MONOMER or MetaCyc_GJUB_1737_MONOMER or MetaCyc_GJUB_2406_MONOMER or MetaCyc_GJUB_2489_MONOMER or MetaCyc_GJUB_2623_MONOMER or MetaCyc_GJUB_2831_MONOMER or MetaCyc_GJUB_2844_MONOMER or MetaCyc_GJUB_3167_MONOMER or MetaCyc_GJUB_3208_MONOMER or MetaCyc_GJUB_3430_MONOMER or MetaCyc_GJUB_3881_MONOMER or MetaCyc_GJUB_3883_MONOMER or MetaCyc_GJUB_3951_MONOMER or MetaCyc_GJUB_3952_MONOMER or MetaCyc_GJUB_4119_MONOMER or MetaCyc_GJUB_4405_MONOMER or MetaCyc_GJUB_4413_MONOMER or MetaCyc_GJUB_4498_MONOMER or MetaCyc_GJUB_4519_MONOMER or MetaCyc_GJUB_4656_MONOMER or MetaCyc_GJUB_4772_MONOMER or MetaCyc_GJUB_4903_MONOMER or MetaCyc_GJUB_4907_MONOMER or MetaCyc_GJUB_4952_MONOMER or MetaCyc_GJUB_4954_MONOMER or MetaCyc_GJUB_5147_MONOMER or MetaCyc_GJUB_5400_MONOMER or MetaCyc_GJUB_5796_MONOMER or MetaCyc_GJUB_5905_MONOMER or MetaCyc_GJUB_6088_MONOMER

2. (S)-3-Hydroxybutanoyl-CoA:NAD+ oxidoreductase (MNXR2899_i), EC 1.1.1.157, 1.1.1.211, 1.1.1.35
   H(+) + NADH(2-) + acetoacetyl-CoA(4-) <-> (S)-3-hydroxybutanoyl-CoA(4-) + NAD(+)  (intracellular)
   Genes: AXYL_03650 or AXYL_04498 or AXYL_04500 or AXYL_04661 or AXYL_06691 or AXYL_00405 or AXYL_02459 or AXYL_04302 or AXYL_05947

3. 2-oxoadipate dehydrogenase complex (MNXR103_i), EC 1.2.1.52, 1.2.4.2, 1.8.1.4, 2.3.1.61
   CoA + 2-oxoadipate(2-) + NAD(+) <-> NADH(2-) + CO(2) + glutaryl-CoA(5-)  (intracellular)
   Genes: AXYL_01645

4. Glutaryl-CoA:(acceptor) 2,3-oxidoreductase (decarboxylating) (MNXR58248_i), EC 1.3.8.6, 1.3.99.7
   CO(2) + crotonoyl-CoA(4-) + a reduced electron-transfer flavoprotein <-> Electron-transferring flavoprotein + glutaryl-CoA(5-)  (intracellular)
   Genes: AXYL_05025

5. 2-Amino-3-carboxymuconate semialdehyde carboxy-lyase (MNXR55825_i), EC 4.1.1.45
   2 H(+) + cis,cis-2-amino-3-(3-oxoprop-1-enyl)but-2-enedioate <-> CO(2) + 2-aminomuconic 6-semialdehyde  (intracellular)
   Genes: AXYL_05543 or MetaCyc_GJUB_5543_MONOMER

6. 2-Aminomuconate semialdehyde:NAD+ 6-oxidoreductase (MNXR30698_i), EC 1.2.1.32
   H2O + 2-aminomuconic 6-semialdehyde + NAD(+) <-> 2 H(+) + NADH(2-) + 2-Aminomuconate  (intracellular)
   Genes: AXYL_02527 or AXYL_05539 or MetaCyc_GJUB_2527_MONOMER or MetaCyc_GJUB_5539_MONOMER

7. 2-aminomuconate aminohydrolase (MNXR56512_i), EC 3.5.99.5
   H(+) + H2O + 2-Aminomuconate <-> H(+) + NH4(+) + (3E)-2-oxohex-3-enedioate  (intracellular)
   Genes: AXYL_05540 or MetaCyc_GJUB_5540_MONOMER

8. Indole-3-acetamide amidohydrolase (MNXR55042_i), EC 3.5.1.4
   H2O + indole-3-acetamide <-> NH4(+) + indole-3-acetate  (intracellular)
   Genes: AXYL_00358 or AXYL_03679 or AXYL_04823 or MetaCyc_GJUB_23_MONOMER or MetaCyc_GJUB_137_MONOMER or MetaCyc_GJUB_535_MONOMER or MetaCyc_GJUB_561_MONOMER or MetaCyc_GJUB_1999_MONOMER or MetaCyc_GJUB_2418_MONOMER or MetaCyc_GJUB_2495_MONOMER or MetaCyc_GJUB_2605_MONOMER or MetaCyc_GJUB_2634_MONOMER or MetaCyc_GJUB_2851_MONOMER or MetaCyc_GJUB_3137_MONOMER or MetaCyc_GJUB_3165_MONOMER or MetaCyc_GJUB_3385_MONOMER or MetaCyc_GJUB_3506_MONOMER or MetaCyc_GJUB_3679_MONOMER or MetaCyc_GJUB_4093_MONOMER or MetaCyc_GJUB_4823_MONOMER or MetaCyc_GJUB_5631_MONOMER or MetaCyc_GJUB_6242_MONOMER or MetaCyc_GJUB_358_MONOMER

9. Indole-3-acetaldehyde:NAD+ oxidoreductase (MNXR654_i), EC 1.2.1.3
   H2O + indole-3-acetaldehyde + NAD(+) <-> 2 H(+) + NADH(2-) + indole-3-acetate  (intracellular)
   Genes: AXYL_00303 or AXYL_00335 or AXYL_02611 or AXYL_04728 or AXYL_06097 or MetaCyc_GJUB_303_MONOMER or MetaCyc_GJUB_335_MONOMER or MetaCyc_GJUB_4212_MONOMER or MetaCyc_GJUB_4728_MONOMER or MetaCyc_GJUB_4965_MONOMER

10. 3-Indoleacetonitrile aminohydrolase (MNXR3912_i), EC 3.5.5.1
   H(+) + indole-3-acetonitrile + 2 H2O <-> H(+) + NH4(+) + indole-3-acetate  (intracellular)
   Genes: AXYL_01231 or AXYL_01249 or MetaCyc_GJUB_1231_MONOMER or MetaCyc_GJUB_1249_MONOMER

11. 5-Hydroxyindoleacetaldehyde:NAD+ oxidoreductase (MNXR275_i), EC 1.2.1.3
   2 H(+) + NADH(2-) + (5-hydroxyindol-3-yl)acetate <-> (5-hydroxyindol-3-yl)acetaldehyde + H2O + NAD(+)  (intracellular)
   Genes: AXYL_00303 or AXYL_00335 or AXYL_02611 or AXYL_04728 or AXYL_06097 or MetaCyc_GJUB_303_MONOMER or MetaCyc_GJUB_335_MONOMER or MetaCyc_GJUB_4212_MONOMER or MetaCyc_GJUB_4728_MONOMER or MetaCyc_GJUB_4965_MONOMER

12. 5-hydroxyindoleacetaldehyde:oxygen oxidoreductase (MNXR274_i), EC 1.2.3.1
   H(+) + (5-hydroxyindol-3-yl)acetate + hydrogen peroxide <-> (5-hydroxyindol-3-yl)acetaldehyde + H2O + dioxygen  (intracellular)
   Genes: AXYL_00303 or AXYL_00335 or AXYL_02611 or AXYL_04728 or AXYL_06097

13. R02670 (MNXR46091_i), EC 1.11.1.21, 1.11.1.6
   2 H(+) + 2 hydrogen peroxide + 2 superoxide + Cinnavalininate <-> 2 3-hydroxyanthranilate + 4 dioxygen  (intracellular)
   Genes: AXYL_01157 or AXYL_02921 or AXYL_04154 or AXYL_06528

14. 3-Hydroxyanthranilate:oxygen 3,4-oxidoreductase (decyclizing) (MNXR153_i), EC 1.13.11.6
   H(+) + cis,cis-2-amino-3-(3-oxoprop-1-enyl)but-2-enedioate <-> 3-hydroxyanthranilate + dioxygen  (intracellular)
   Genes: AXYL_05542 or MetaCyc_GJUB_5542_MONOMER

15. 3-Hydroxy-L-kynurenine hydrolase (MNXR2978_i), EC 3.7.1.3
   H2O + 3-hydroxy-L-kynurenine zwitterion <-> H(+) + L-alanine zwitterion + 3-hydroxyanthranilate  (intracellular)
   Genes: AXYL_05263 or MetaCyc_GJUB_5263_MONOMER

16. Formylkynurenine hydrolase (MNXR3226_i), EC 3.7.1.3
   H(+) + N-formylanthranilate + L-alanine zwitterion <-> N-formyl-L-kynurenine zwitterion + H2O  (intracellular)
   Genes: AXYL_05263

17. N-Formyl-L-kynurenine amidohydrolase (MNXR2258_i), EC 3.5.1.9
   H(+) + L-kynurenine zwitterion + formate <-> N-formyl-L-kynurenine zwitterion + H2O  (intracellular)
   Genes: AXYL_00460 or AXYL_01775

18. L-tryptophan:oxygen 2,3-oxidoreductase (decyclizing) (MNXR5138_i), EC 1.13.11.11, 1.13.11.52
   dioxygen + L-tryptophan zwitterion <-> N-formyl-L-kynurenine zwitterion  (intracellular)
   Genes: AXYL_01774

19. L-Kynurenine hydrolase (MNXR3184_i), EC 3.7.1.3
   H2O + L-kynurenine zwitterion <-> H(+) + anthranilate + L-alanine zwitterion  (intracellular)
   Genes: AXYL_05263 or MetaCyc_GJUB_5263_MONOMER

20. N-Formylanthranilate amidohydrolase (MNXR9861_i), EC 3.5.1.9
   H2O + N-formylanthranilate <-> H(+) + anthranilate + formate  (intracellular)
   Genes: AXYL_00460 or AXYL_01775

21. Aryl-formylamine amidohydrolase (MNXR9863_i), EC 3.5.1.9
   H2O + 5-hydroxy-N-formylkynurenine <-> H(+) + 5-hydroxy-L-kynurenine + formate  (intracellular)
   Genes: AXYL_00460 or AXYL_01775

22. L-tryptophan:oxygen 2-oxidoreductase (decarboxylating) (MNXR7538_i), EC 1.13.12.3
   dioxygen + L-tryptophan zwitterion <-> CO(2) + H2O + indole-3-acetamide  (intracellular)

23. Indole-3-acetamide hydro-lyase (MNXR15529_i), EC 4.2.1.84
   indole-3-acetamide <-> indole-3-acetonitrile + H2O  (intracellular)
   Genes: MetaCyc_GJUB_1231_MONOMER

24. L-Kynurenine,NADPH:oxygen oxidoreductase (3-hydroxylating) (MNXR3185_i), EC 1.14.13.9
   H2O + NADP(+) + 3-hydroxy-L-kynurenine zwitterion <-> H(+) + L-kynurenine zwitterion + dioxygen + NADPH  (intracellular)

25. Acetyl-CoA:acetyl-CoA C-acetyltransferase (MNXR341_i), EC 2.3.1.16, 2.3.1.9
   CoA + acetoacetyl-CoA(4-) <-> 2 acetyl-CoA(4-)  (intracellular)
   Genes: AXYL_00113 or AXYL_03651 or AXYL_03944 or AXYL_04415 or AXYL_04497 or AXYL_04766 or AXYL_04779 or AXYL_04933 or AXYL_05396

26. R04293 (MNXR4558_i)
   H2O + quinolinate(2-) <-> cis,cis-2-amino-3-(3-oxoprop-1-enyl)but-2-enedioate  (intracellular)